One subsystem of Lactobacillus jensenii DSM 20557 (Tjmoutinho/Lactobacillus), a genome-scale metabolic model of Lactobacillus jensenii DSM 20557: 17 reactions and 2 genes.
The model file names no subsystems; reactions are grouped by the subsystem or pathway that their identifiers have in BiGG, VMH, KEGG or MetaCyc, so a group may be only a fragment of its pathway.

1. L-Glutamate:tRNA(Glu) ligase (AMP-forming), EC 6.1.1.17, 6.1.1.24
   ATP + L-Glutamate + tRNA-Glu => PPi + AMP + H+ + L-Glutamyl-tRNA-Glu  (cytosol)
   Genes: 1423762_._3_._peg_._213

2. precorrin-8X methylmutase, EC 5.4.1.2, 5.4.99.60
   2 H+ + Cobalt-precorrin 8 <=> Cobyrinate  (cytosol)
   Genes: 1423762_._3_._peg_._521

3. Precorrin 8X 11,12-methylmutase, EC 5.4.1.2, 5.4.99.61
   3 H+ + Precorrin 8 <=> Hydrogenobyrinate  (cytosol)
   Genes: 1423762_._3_._peg_._521

4. Nicotinate-nucleotide:dimethylbenzimidazole phospho-D-ribosyltransferase, EC 2.4.2.21
   Nicotinate ribonucleotide + Dimethylbenzimidazole => H+ + Niacin + alpha-Ribazole 5'-phosphate  (cytosol)

5. alpha-ribazole 5-phosphate phosphatase, EC 3.1.3.73
   H2O + alpha-Ribazole 5'-phosphate => Phosphate + alpha-Ribazole  (cytosol)

6. Adenosylcobalamin 5'-phosphate synthase, EC 2.7.8.26
   alpha-Ribazole + Adenosylcobinamide-GDP => H+ + GMP + Calomide  (cytosol)

7. ATP:cobinamide Cobeta-adenosyltransferase, EC 2.5.1.17
   ATP + H+ + Cobinamide => Triphosphate + Adenosyl cobinamide  (cytosol)

8. rxn04413, EC 2.7.1.156
   GTP + Adenosyl cobinamide => GDP + H+ + Adenosyl cobinamide phosphate  (cytosol)

9. Adenosyl cobinamide phosphate guanyltransferase, EC 2.7.7.62
   GTP + Adenosyl cobinamide phosphate => PPi + H+ + Adenosylcobinamide-GDP  (cytosol)

10. protoheme ferro-lyase (protoporphyrin-forming), EC 4.99.1.1
   Heme + 2 H+ => Protoporphyrin + Fe2+  (cytosol)

11. Protoporphyrinogen-IX:oxygen oxidoreductase, EC 1.3.3.4
   6 H2O + 2 Protoporphyrin => 3 O2 + 2 ProtoporphyrinogenIX  (cytosol)

12. Coproporphyrinogen:oxygen oxidoreductase(decarboxylating), EC 1.3.3.3
   2 H2O + 2 CO2 + ProtoporphyrinogenIX => O2 + 2 H+ + CoproporphyrinogenIII  (cytosol)

13. Uroporphyrinogen-III carboxy-lyase, EC 4.1.1.37
   4 CO2 + CoproporphyrinogenIII => 4 H+ + UroporphyrinogenIII  (cytosol)

14. S-Adenosyl-L-methionine:uroporphyrin-III C-methyltransferase, EC 2.1.1.107
   2 S-Adenosyl-L-methionine + UroporphyrinogenIII => 2 S-Adenosyl-homocysteine + H+ + Precorrin 2  (cytosol)

15. S-Adenosyl-L-methionine:uroporphyrin-III C-methyltransferase, EC 1.3.1.76
   NAD + Precorrin 2 => NADH + 2 H+ + Sirohydrochlorin  (cytosol)

16. S-Adenosyl-L-methionine:uroporphyrin-III C-methyltransferase, EC 4.99.1.4
   Sirohydrochlorin + Fe2+ => 2 H+ + Siroheme  (cytosol)

17. Fe(II):oxygen oxidoreductase, EC 1.16.3.1
   2 H2O + 4 fe3 => O2 + 4 H+ + 4 Fe2+  (cytosol)

Genes: 1423762_._3_._peg_._213, 1423762_._3_._peg_._521

Subsystem: Porphyrin and chlorophyll metabolism